One subsystem of blankName (saracardoso/Metabolic_Models), a genome-scale metabolic model of Homo sapiens: 15 reactions and 45 genes.

1. MAR04658, EC 2.1.2.5
   5-formiminotetrahydrofolate + glutamate → H+ + N-formimino-L-glutamate + THF  (cytosol)
   Genes: FTCD
   Evidence: PMID 10773664, 13672973, 14697341, 15272307, 7050870, 9677387 Closed in the default model.

2. Formation of homocarnosine, EC 6.3.2.11
   4-aminobutyrate + ATP + histidine → AMP + H+ + homocarnosine + PPi  (cytosol)
   Genes: CARNS1
   Evidence: PMID 448355, 487087

3. Hydrolysis of homocarnosine, EC 3.4.13.18, 3.4.13.20
   H2O + homocarnosine → 4-aminobutyrate + histidine  (cytosol)
   Genes: CNDP2 or CNDP1
   Evidence: PMID 2334521, 4026801

4. MAR04428, EC 4.1.1.22, 4.1.1.28
   H+ + histidine → CO2 + histamine  (cytosol)
   Genes: DDC or HDC
   Evidence: PMID 11513473, 6778871 Closed in the default model.

5. MAR04429, EC 2.1.1.8
   histamine + SAM → H+ + N-methylhistamine + SAH  (cytosol)
   Genes: HNMT

6. MAR04430, EC 1.4.3.4
   H2O + N-methylhistamine + O2 → H+ + H2O2 + methylimidazole-acetaldehyde + NH3  (cytosol)
   Genes: AOC1 or MAOB or AOC3 or AOC2 or MAOA

7. MAR04431, EC 1.2.1.5
   H2O + methylimidazole-acetaldehyde + NAD+ → 2 H+ + methylimidazoleacetic acid + NADH  (cytosol)
   Genes: ALDH3B1 or ALDH3A1 or ALDH3B2 or ALDH1A3

8. MAR08783, EC 1.4.3.6, 1.4.3.21, 1.4.3.22
   H2O + histamine + O2 → H+ + H2O2 + imidazole-4-acetaldehyde + NH3  (cytosol)
   Genes: AOC1 or AOC3 or AOC2

9. MAR08784, EC 1.2.1.3
   H2O + imidazole-4-acetaldehyde + NAD+ → 2 H+ + imidazole-4-acetate + NADH  (cytosol)
   Genes: ALDH3A2 or ALDH2 or ALDH1B1 or ALDH9A1 or ALDH7A1

10. MAR04437, EC 4.3.1.3
   histidine → H+ + NH3 + urocanate  (cytosol)
   Genes: HAL
   Evidence: PMID 9432011 Closed in the default model.

11. MAR04712, EC 4.2.1.49
   H2O + urocanate → 4-imidazolone-5-propanoate  (cytosol)
   Genes: UROC1
   Evidence: PMID 14702039

12. MAR04660, EC 3.5.2.7
   4-imidazolone-5-propanoate + H2O → H+ + N-formimino-L-glutamate  (cytosol)
   Genes: AMDHD1
   Evidence: PMID 13739526, 13914653

13. Formation of Methyl-Histidine, EC 2.1.1.-
   histidine + SAM ⇌ H+ + SAH + 3-Methylhistidine  (cytosol)
   Evidence: PMID 21962087

14. MAR05338, EC 2.3.1.199
   acetyl-CoA + S-[2-carboxy-1-(1H-imidazol-4-yl)ethyl]-L-cysteine → CoA + H+ + N-acetyl-S-[2-carboxy-1-(1H-imidazol-4-yl)ethyl]-L-cysteine  (cytosol)
   Genes: ELOVL5 or ELOVL1 or ELOVL4 or ELOVL3 or ELOVL7 or ELOVL6 or ELOVL2
   Evidence: PMID 8898873, 11669511 Closed in the default model.

15. MAR05339, EC 3.5.1.-
   H2O + N-acetyl-S-[2-carboxy-1-(1H-imidazol-4-yl)ethyl]-L-cysteine → acetate + S-[2-carboxy-1-(1H-imidazol-4-yl)ethyl]-L-cysteine  (cytosol)
   Genes: SIRT2 or SIRT6 or ACER3 or SIRT1 or SIRT5 or OARD1 or ACY3 or MACROD1 or NAAA or SIRT3 or NTAQ1 or NTAN1 or MACROD2 or SIRT7
   Evidence: PMID 11669511, 8898873 Closed in the default model.

Genes: CARNS1, CNDP2, CNDP1, DDC, HDC, HNMT, AOC1, MAOB, AOC3, AOC2, MAOA, ALDH3B1, ALDH3A1, ALDH3B2, ALDH1A3, HAL, FTCD, AMDHD1, UROC1, ELOVL5, ELOVL1, ELOVL4, ELOVL3, ELOVL7, ELOVL6, ELOVL2, SIRT2, SIRT6, ACER3, SIRT1, SIRT5, OARD1, ACY3, MACROD1, NAAA, SIRT3, NTAQ1, NTAN1, MACROD2, SIRT7, ALDH3A2, ALDH2, ALDH1B1, ALDH9A1, ALDH7A1

Subsystem: Histidine metabolism